# RNA degradation - Streptomyces sp. JL2001
KEGG pathway stjl03018
Organism: Streptomyces sp. JL2001 (Prokaryotes > Bacteria > Actinomycetota > Streptomyces)
The steps and any description are KEGG's general ones. This genome's genes are matched to them by orthology.
Only part of this genome's gene assignments is listed here.
Class: Genetic Information Processing > Folding, sorting and degradation

The correct processing, quality control and turnover of cellular RNA molecules are critical to many aspects in the expression of genetic information. In eukaryotes, two major pathways of mRNA decay exist and both pathways are initiated by poly(A) shortening of the mRNA. In the 5' to 3' pathway, this is followed by decapping which then permits the 5' to 3' exonucleolytic degradation of transcripts. In the 3' to 5' pathway, the exosome, a large multisubunit complex, plays a key role. The exosome exists in archaeal cells, too. In bacteria, endoribonuclease E, a key enzyme involved in RNA decay and processing, organizes a protein complex called degradosome. RNase E or R interacts with the phosphate-dependent exoribonuclease polynucleotide phosphorylase, DEAD-box helicases, and additional factors in the RNA-degrading complex.

Genes:
- rho (ACE1OA_11075): transcription termination factor Rho [K03628]
- groL (ACE1OA_14060): chaperonin GroEL [K04077; EC 5.6.1.7]
- groL (ACE1OA_15585): chaperonin GroEL [K04077; EC 5.6.1.7]
- ppk2 (ACE1OA_33870): polyphosphate kinase [K22468; EC 2.7.4.34]
